One subsystem of AGORA2 Escherichia coli P0304816 6, a genome-scale metabolic model of Escherichia coli P0304816 6, version 2.01: 1145 reactions (part 4 of 5).

686. Glucuronate transport in via proton symport Isosorbide 5-Mononitrate 2-Beta-D-Glucuronide, periplasmatic
   H+ [periplasm] + Isosorbide 5-Mononitrate 2-Beta-D-Glucuronide [periplasm] => H+ [cytosol] + Isosorbide 5-Mononitrate 2-Beta-D-Glucuronide [cytosol]

687. beta-glucuronidase reaction product export Isosorbide 5-Mononitrate, periplasmatic
   Isosorbide 5-Mononitrate [cytosol] => Isosorbide 5-Mononitrate [periplasm]

688. Isosorbide 5-Mononitrate  diffusion extracellular to periplasm
   Isosorbide 5-Mononitrate [extracellular space] <=> Isosorbide 5-Mononitrate [periplasm]

689. Ketoprofen Glucuronide diffusion extracellular to periplasm
   Ketoprofen Glucuronide [extracellular space] <=> Ketoprofen Glucuronide [periplasm]

690. Glucuronate transport in via proton symport Ketoprofen Glucuronide, periplasmatic
   H+ [periplasm] + Ketoprofen Glucuronide [periplasm] => H+ [cytosol] + Ketoprofen Glucuronide [cytosol]

691. beta-glucuronidase reaction product export Ketoprofen (2-(3-Benzoylphenyl)Propionic Acid), periplasmatic
   Ketoprofen (2-(3-Benzoylphenyl)Propionic Acid) [cytosol] => Ketoprofen (2-(3-Benzoylphenyl)Propionic Acid) [periplasm]

692. Ketoprofen (2-(3-Benzoylphenyl)Propionic Acid) diffusion extracellular to periplasm
   Ketoprofen (2-(3-Benzoylphenyl)Propionic Acid) [extracellular space] <=> Ketoprofen (2-(3-Benzoylphenyl)Propionic Acid) [periplasm]

693. potassium diffusion extracellular to periplasm
   potassium [extracellular space] <=> potassium [periplasm]

694. potassium transport via uniport reversible (facilitated diffusion), periplasmatic
   potassium [periplasm] <=> potassium [cytosol]

695. potassium proton antiporter irreversible, periplasmatic
   H+ [periplasm] + potassium [cytosol] => H+ [cytosol] + potassium [periplasm]

696. Lactulose diffusion extracellular to periplasm
   Lactulose [extracellular space] <=> Lactulose [periplasm]

697. Lactulose transport via proton symport, periplasmatic
   H+ [periplasm] + Lactulose [periplasm] <=> H+ [cytosol] + Lactulose [cytosol]

698. D-lactate diffusion extracellular to periplasm
   D-lactate [extracellular space] <=> D-lactate [periplasm]

699. D-Lactate Transport via Proton Symport, periplasmatic
   H+ [periplasm] + D-lactate [periplasm] <=> H+ [cytosol] + D-lactate [cytosol]

700. L-lactate diffusion extracellular to periplasm
   L-lactate [extracellular space] <=> L-lactate [periplasm]

701. L-Lactate Reversible Transport via Proton Symport, periplasmatic
   H+ [periplasm] + L-lactate [periplasm] <=> H+ [cytosol] + L-lactate [cytosol]

702. Lactose diffusion extracellular to periplasm
   Lactose [extracellular space] <=> Lactose [periplasm]

703. lactose transport via ABC system (import), periplasmatic
   ATP [cytosol] + H2O [cytosol] + Lactose [periplasm] => ADP [cytosol] + H+ [cytosol] + Lactose [cytosol] + phosphate [cytosol]

704. Lactose transport via proton symport, periplasmatic
   H+ [periplasm] + Lactose [periplasm] <=> H+ [cytosol] + Lactose [cytosol]

705. L-cysteate(1-) diffusion extracellular to periplasm
   L-cysteate(1-) [extracellular space] <=> L-cysteate(1-) [periplasm]

706. L-cysteate transport via ABC system, periplasmatic
   L-cysteate(1-) [periplasm] + ATP [cytosol] + H2O [cytosol] => L-cysteate(1-) [cytosol] + ADP [cytosol] + H+ [cytosol] + phosphate [cytosol]

707. L-leucine diffusion extracellular to periplasm
   L-leucine [extracellular space] <=> L-leucine [periplasm]

708. L-leucine transport via ABC system, periplasmatic
   ATP [cytosol] + H2O [cytosol] + L-leucine [periplasm] => ADP [cytosol] + H+ [cytosol] + L-leucine [cytosol] + phosphate [cytosol]

709. L-leucine reversible transport via proton symport, periplasmatic
   H+ [periplasm] + L-leucine [periplasm] <=> H+ [cytosol] + L-leucine [cytosol]

710. beta-glucuronidase reaction product export Losartan-E3174/ losartan-M6, periplasmatic
   Losartan-E3174/ losartan-M6 [cytosol] => Losartan-E3174/ losartan-M6 [periplasm]

711. Losartan-E3174/ losartan-M6 diffusion extracellular to periplasm
   Losartan-E3174/ losartan-M6 [extracellular space] <=> Losartan-E3174/ losartan-M6 [periplasm]

712. Losartan-N1-glucuronide diffusion extracellular to periplasm
   Losartan-N1-glucuronide [extracellular space] <=> Losartan-N1-glucuronide [periplasm]

713. Glucuronate transport in via proton symport Losartan-N1-glucuronide, periplasmatic
   H+ [periplasm] + Losartan-N1-glucuronide [periplasm] => H+ [cytosol] + Losartan-N1-glucuronide [cytosol]

714. Losartan-M4 (glucuronide derivative) diffusion extracellular to periplasm
   Losartan-M4 (glucuronide derivative) [extracellular space] <=> Losartan-M4 (glucuronide derivative) [periplasm]

715. Glucuronate transport in via proton symport Losartan-M4 (glucuronide derivative), periplasmatic
   H+ [periplasm] + Losartan-M4 (glucuronide derivative) [periplasm] => H+ [cytosol] + Losartan-M4 (glucuronide derivative) [cytosol]

716. Losartan-N2-glucuronide / Losartan-M7 diffusion extracellular to periplasm
   Losartan-N2-glucuronide / Losartan-M7 [extracellular space] <=> Losartan-N2-glucuronide / Losartan-M7 [periplasm]

717. Glucuronate transport in via proton symport Losartan-N2-glucuronide / Losartan-M7, periplasmatic
   H+ [periplasm] + Losartan-N2-glucuronide / Losartan-M7 [periplasm] => H+ [cytosol] + Losartan-N2-glucuronide / Losartan-M7 [cytosol]

718. beta-glucuronidase reaction product export Losartan, periplasmatic
   Losartan [cytosol] => Losartan [periplasm]

719. Losartan diffusion extracellular to periplasm
   Losartan [extracellular space] <=> Losartan [periplasm]

720. Maltohexaose diffusion extracellular to periplasm
   Maltohexaose [extracellular space] <=> Maltohexaose [periplasm]

721. maltohexaose transport via ABC system, periplasmatic
   ATP [cytosol] + H2O [cytosol] + Maltohexaose [periplasm] => ADP [cytosol] + H+ [cytosol] + Maltohexaose [cytosol] + phosphate [cytosol]

722. maltotriose diffusion extracellular to periplasm
   maltotriose [extracellular space] <=> maltotriose [periplasm]

723. Maltotriose transport via ABC system, periplasmatic, EC 3.6.3
   ATP [cytosol] + H2O [cytosol] + maltotriose [periplasm] => ADP [cytosol] + H+ [cytosol] + maltotriose [cytosol] + phosphate [cytosol]

724. Maltose diffusion extracellular to periplasm
   Maltose [extracellular space] <=> Maltose [periplasm]

725. maltose transport via ABC system, periplasmatic, EC 3.6.3.19
   ATP [cytosol] + H2O [cytosol] + Maltose [periplasm] => ADP [cytosol] + H+ [cytosol] + Maltose [cytosol] + phosphate [cytosol]

726. maltose transport via PEP:Pyr PTS, periplasmatic
   Maltose [periplasm] + Phosphoenolpyruvate [cytosol] => Maltose 6-phosphate [cytosol] + Pyruvate [cytosol]

727. (S)-malate(2-) diffusion extracellular to periplasm
   L-malate [extracellular space] <=> L-malate [periplasm]

728. Malate transport via proton symport (2 H), periplasmatic
   2 H+ [periplasm] + L-malate [periplasm] => 2 H+ [cytosol] + L-malate [cytosol]

729. D-Mannose 6-phosphate diffusion extracellular to periplasm
   D-Mannose 6-phosphate [extracellular space] <=> D-Mannose 6-phosphate [periplasm]

730. Mannose-6-phosphate transport via phosphate antiport, periplasmatic
   D-Mannose 6-phosphate [periplasm] + 2 phosphate [cytosol] => D-Mannose 6-phosphate [cytosol] + 2 phosphate [periplasm]

731. mannotriose (beta-1,4) diffusion extracellular to periplasm
   mannotriose (beta-1,4) [extracellular space] <=> mannotriose (beta-1,4) [periplasm]

732. mannotriose transport via ABC transporter, periplasmatic
   ATP [cytosol] + H2O [cytosol] + mannotriose (beta-1,4) [periplasm] => ADP [cytosol] + H+ [cytosol] + mannotriose (beta-1,4) [cytosol] + phosphate [cytosol]

733. D-Mannose diffusion extracellular to periplasm
   D-Mannose [extracellular space] <=> D-Mannose [periplasm]

734. mannose transport via ABC transporter, periplasmatic
   ATP [cytosol] + H2O [cytosol] + D-Mannose [periplasm] => ADP [cytosol] + H+ [cytosol] + D-Mannose [cytosol] + phosphate [cytosol]

735. D-mannose transport via PEP:Pyr PTS, periplasmatic
   D-Mannose [periplasm] + Phosphoenolpyruvate [cytosol] => D-Mannose 6-phosphate [cytosol] + Pyruvate [cytosol]

736. Midazolam-Glucuronide diffusion extracellular to periplasm
   Midazolam-Glucuronide [extracellular space] <=> Midazolam-Glucuronide [periplasm]

737. Glucuronate transport in via proton symport Midazolam-glucuronide, periplasmatic
   H+ [periplasm] + Midazolam-Glucuronide [periplasm] => H+ [cytosol] + Midazolam-Glucuronide [cytosol]

738. Midazolam Glucuronide diffusion extracellular to periplasm
   Midazolam Glucuronide [extracellular space] <=> Midazolam Glucuronide [periplasm]

739. Glucuronate transport in via proton symport Midazolam Glucuronide, periplasmatic
   H+ [periplasm] + Midazolam Glucuronide [periplasm] => H+ [cytosol] + Midazolam Glucuronide [cytosol]

740. beta-glucuronidase reaction product export Midazolam, periplasmatic
   Midazolam [cytosol] => Midazolam [periplasm]

741. Midazolam diffusion extracellular to periplasm
   Midazolam [extracellular space] <=> Midazolam [periplasm]

742. Melibiose diffusion extracellular to periplasm
   Melibiose [extracellular space] <=> Melibiose [periplasm]

743. Melibiose transport in via symport, reversible, periplasmatic
   H+ [periplasm] + Melibiose [periplasm] <=> H+ [cytosol] + Melibiose [cytosol]

744. methanol diffusion extracellular to periplasm
   methanol [extracellular space] <=> methanol [periplasm]

745. Methanol Diffusion, periplasmatic
   methanol [periplasm] <=> methanol [cytosol]

746. L-methionyl-L-alanine diffusion extracellular to periplasm
   L-methionyl-L-alanine [extracellular space] <=> L-methionyl-L-alanine [periplasm]

747. L-methionyl-L-alanine transport via ABC system, periplasmatic
   ATP [cytosol] + H2O [cytosol] + L-methionyl-L-alanine [periplasm] => ADP [cytosol] + H+ [cytosol] + L-methionyl-L-alanine [cytosol] + phosphate [cytosol]

748. L-methionine-R-sulfoxide diffusion extracellular to periplasm
   L-methionine-R-sulfoxide [extracellular space] <=> L-methionine-R-sulfoxide [periplasm]

749. L-methionine R-oxide transport via ABC system, periplasmatic
   ATP [cytosol] + H2O [cytosol] + L-methionine-R-sulfoxide [periplasm] => ADP [cytosol] + H+ [cytosol] + L-methionine-R-sulfoxide [cytosol] + phosphate [cytosol]

750. L-Methionine Sulfoxide diffusion extracellular to periplasm
   L-Methionine Sulfoxide [extracellular space] <=> L-Methionine Sulfoxide [periplasm]

751. L-methionine S-oxide transport via ABC system, periplasmatic
   ATP [cytosol] + H2O [cytosol] + L-Methionine Sulfoxide [periplasm] => ADP [cytosol] + H+ [cytosol] + L-Methionine Sulfoxide [cytosol] + phosphate [cytosol]

752. D-Methionine diffusion extracellular to periplasm
   D-Methionine [extracellular space] <=> D-Methionine [periplasm]

753. D-methionine transport via ABC system, periplasmatic
   ATP [cytosol] + H2O [cytosol] + D-Methionine [periplasm] => ADP [cytosol] + H+ [cytosol] + D-Methionine [cytosol] + phosphate [cytosol]

754. L-methionine diffusion extracellular to periplasm
   L-methionine [extracellular space] <=> L-methionine [periplasm]

755. L-methionine transport via ABC system, periplasmatic
   ATP [cytosol] + H2O [cytosol] + L-methionine [periplasm] => ADP [cytosol] + H+ [cytosol] + L-methionine [cytosol] + phosphate [cytosol]

756. magnesium diffusion extracellular to periplasm
   magnesium [extracellular space] <=> magnesium [periplasm]

757. magnesium transport via ABC system, periplasmatic
   ATP [cytosol] + H2O [cytosol] + magnesium [periplasm] => ADP [cytosol] + H+ [cytosol] + magnesium [cytosol] + phosphate [cytosol]

758. magnesium transport in/out via permease (no H+), periplasmatic
   magnesium [cytosol] <=> magnesium [periplasm]

759. Misonidazole Glucuronide diffusion extracellular to periplasm
   Misonidazole Glucuronide [extracellular space] <=> Misonidazole Glucuronide [periplasm]

760. Glucuronate transport in via proton symport Misonidazole Glucuronide, periplasmatic
   H+ [periplasm] + Misonidazole Glucuronide [periplasm] => H+ [cytosol] + Misonidazole Glucuronide [cytosol]

761. beta-glucuronidase reaction product export Misonidazole, periplasmatic
   Misonidazole [cytosol] => Misonidazole [periplasm]

762. Misonidazole diffusion extracellular to periplasm
   Misonidazole [extracellular space] <=> Misonidazole [periplasm]

763. Menaquinone Secretion/ Uptake (Menaquinone 8), periplasmatic
   Menaquinone 8 [cytosol] <=> Menaquinone 8 [periplasm]

764. Menaquinone 8 diffusion extracellular to periplasm
   Menaquinone 8 [extracellular space] <=> Menaquinone 8 [periplasm]

765. Mn2+ diffusion extracellular to periplasm
   Mn2+ [extracellular space] <=> Mn2+ [periplasm]

766. manganese transport in via proton symport, periplasmatic
   H+ [periplasm] + Mn2+ [periplasm] => H+ [cytosol] + Mn2+ [cytosol]

767. D-Mannitol diffusion extracellular to periplasm
   D-Mannitol [extracellular space] <=> D-Mannitol [periplasm]

768. mannitol transport via PEP:Pyr PTS, periplasmatic
   D-Mannitol [periplasm] + Phosphoenolpyruvate [cytosol] => D-Mannitol 1-phosphate [cytosol] + Pyruvate [cytosol]

769. 3-(n-Morpholino)Propanesulfonic Acid diffusion extracellular to periplasm
   3-(n-Morpholino)Propanesulfonic Acid [extracellular space] <=> 3-(n-Morpholino)Propanesulfonic Acid [periplasm]

770. MOPS transport via ABC system, periplasmatic
   ATP [cytosol] + H2O [cytosol] + 3-(n-Morpholino)Propanesulfonic Acid [periplasm] => ADP [cytosol] + H+ [cytosol] + 3-(n-Morpholino)Propanesulfonic Acid [cytosol] + phosphate [cytosol]

771. Menaquinone 7 secretion, periplasmatic
   Menaquinone 7 [cytosol] => Menaquinone 7 [periplasm]

772. Menaquinone 7 diffusion extracellular to periplasm
   Menaquinone 7 [extracellular space] <=> Menaquinone 7 [periplasm]

773. Morphine 3-Glucuronide diffusion extracellular to periplasm
   Morphine 3-Glucuronide [extracellular space] <=> Morphine 3-Glucuronide [periplasm]

774. Glucuronate transport in via proton symport Morphine 3-Glucuronide, periplasmatic
   H+ [periplasm] + Morphine 3-Glucuronide [periplasm] => H+ [cytosol] + Morphine 3-Glucuronide [cytosol]

775. Morphine 6-Glucuronide diffusion extracellular to periplasm
   Morphine 6-Glucuronide [extracellular space] <=> Morphine 6-Glucuronide [periplasm]

776. Glucuronate transport in via proton symport Morphine 6-Glucuronide, periplasmatic
   H+ [periplasm] + Morphine 6-Glucuronide [periplasm] => H+ [cytosol] + Morphine 6-Glucuronide [cytosol]

777. beta-glucuronidase reaction product export Morphine, periplasmatic
   Morphine [cytosol] => Morphine [periplasm]

778. Morphine diffusion extracellular to periplasm
   Morphine [extracellular space] <=> Morphine [periplasm]

779. methanesulfonate diffusion extracellular to periplasm
   methanesulfonate [extracellular space] <=> methanesulfonate [periplasm]

780. methanesulfonate transport via ABC system (periplasm), periplasmatic
   ATP [cytosol] + H2O [cytosol] + methanesulfonate [periplasm] => ADP [cytosol] + H+ [cytosol] + methanesulfonate [cytosol] + phosphate [cytosol]

781. Transport of Thf, Extracellular , periplasmatic
   5-Methyltetrahydrofolate [cytosol] => 5-Methyltetrahydrofolate [periplasm]

782. Metronidazole Beta-D-Glucuronide diffusion extracellular to periplasm
   Metronidazole Beta-D-Glucuronide [extracellular space] <=> Metronidazole Beta-D-Glucuronide [periplasm]

783. Glucuronate transport in via proton symport Metronidazole Beta-D-Glucuronide, periplasmatic
   H+ [periplasm] + Metronidazole Beta-D-Glucuronide [periplasm] => H+ [cytosol] + Metronidazole Beta-D-Glucuronide [cytosol]

784. beta-glucuronidase reaction product export Metronidazole, periplasmatic
   Metronidazole [cytosol] => Metronidazole [periplasm]

785. Metronidazole diffusion extracellular to periplasm
   Metronidazole [extracellular space] <=> Metronidazole [periplasm]

786. Sodium diffusion extracellular to periplasm
   Sodium [extracellular space] <=> Sodium [periplasm]

787. Nicotinic acid transport by proton symport reversible, periplasmatic
   H+ [cytosol] + Nicotinate [cytosol] <=> H+ [periplasm] + Nicotinate [periplasm]

788. Nicotinate diffusion extracellular to periplasm
   Nicotinate [extracellular space] <=> Nicotinate [periplasm]

789. Sodium Proton Antiporter (H:Na Is 1:1), periplasmatic
   H+ [periplasm] + Sodium [cytosol] <=> H+ [cytosol] + Sodium [periplasm]

790. Nicotinamide transport by proton symport reversible, periplasmatic
   H+ [cytosol] + Nicotinamide [cytosol] <=> H+ [periplasm] + Nicotinamide [periplasm]

791. Nicotinamide diffusion extracellular to periplasm
   Nicotinamide [extracellular space] <=> Nicotinamide [periplasm]

792. Nitrosochloramphenicol diffusion extracellular to periplasm
   Nitrosochloramphenicol [extracellular space] <=> Nitrosochloramphenicol [periplasm]

793. Transport of Ammonium ion, periplasmatic
   Ammonium [periplasm] <=> Ammonium [cytosol]

794. Ammonium diffusion extracellular to periplasm
   Ammonium [extracellular space] <=> Ammonium [periplasm]

795. NMN diffusion extracellular to periplasm
   NMN [extracellular space] <=> NMN [periplasm]

796. NMN permease, periplasmatic
   NMN [periplasm] => NMN [cytosol]

797. Nitrite diffusion extracellular to periplasm
   Nitrite [extracellular space] <=> Nitrite [periplasm]

798. nitrite transport in via proton symport, irreversible, periplasmatic
   H+ [periplasm] + Nitrite [periplasm] => H+ [cytosol] + Nitrite [cytosol]

799. nitrate transport in via nitrite antiport, periplasmatic
   Nitrite [cytosol] + Nitrate [periplasm] => Nitrite [periplasm] + Nitrate [cytosol]

800. Nitrate diffusion extracellular to periplasm
   Nitrate [extracellular space] <=> Nitrate [periplasm]

801. nitrate transport via ABC system, periplasmatic, EC 3.6.3.26
   ATP [cytosol] + H2O [cytosol] + Nitrate [periplasm] => ADP [cytosol] + H+ [cytosol] + Nitrate [cytosol] + phosphate [cytosol]

802. Nisoldipine (M5) Glucuronide diffusion extracellular to periplasm
   Nisoldipine (M5) Glucuronide [extracellular space] <=> Nisoldipine (M5) Glucuronide [periplasm]

803. Glucuronate transport in via proton symport Nisoldipine (M5) Glucuronide, periplasmatic
   H+ [periplasm] + Nisoldipine (M5) Glucuronide [periplasm] => H+ [cytosol] + Nisoldipine (M5) Glucuronide [cytosol]

804. beta-glucuronidase reaction product export Nisoldipine (M5), periplasmatic
   Nisoldipine (M5) [cytosol] => Nisoldipine (M5) [periplasm]

805. Nisoldipine (M5) diffusion extracellular to periplasm
   Nisoldipine (M5) [extracellular space] <=> Nisoldipine (M5) [periplasm]

806. Norverapamil Glucuronide diffusion extracellular to periplasm
   Norverapamil Glucuronide [extracellular space] <=> Norverapamil Glucuronide [periplasm]

807. Glucuronate transport in via proton symport Norverapamil Glucuronide, periplasmatic
   H+ [periplasm] + Norverapamil Glucuronide [periplasm] => H+ [cytosol] + Norverapamil Glucuronide [cytosol]

808. Norverapamil diffusion extracellular to periplasm
   Norverapamil [extracellular space] <=> Norverapamil [periplasm]

809. Nitrazepam, Benzalin, Neozepam diffusion extracellular to periplasm
   Nitrazepam, Benzalin, Neozepam [extracellular space] <=> Nitrazepam, Benzalin, Neozepam [periplasm]

810. N-Hydroxylated Phenacetin Glucuronide diffusion extracellular to periplasm
   N-Hydroxylated Phenacetin Glucuronide [extracellular space] <=> N-Hydroxylated Phenacetin Glucuronide [periplasm]

811. Glucuronate transport in via proton symport N-Hydroxylated Phenacetin Glucuronide, periplasmatic
   N-Hydroxylated Phenacetin Glucuronide [periplasm] + H+ [periplasm] => N-Hydroxylated Phenacetin Glucuronide [cytosol] + H+ [cytosol]

812. beta-glucuronidase reaction product export N-Hydroxylated Phenacetin, periplasmatic
   N-Hydroxylated Phenacetin [cytosol] => N-Hydroxylated Phenacetin [periplasm]

813. N-Hydroxylated Phenacetin diffusion extracellular to periplasm
   N-Hydroxylated Phenacetin [extracellular space] <=> N-Hydroxylated Phenacetin [periplasm]

814. O2 transport in via diffusion, periplasmatic
   O2 [periplasm] => O2 [cytosol]

815. O2 diffusion extracellular to periplasm
   O2 [extracellular space] <=> O2 [periplasm]

816. octadecanoate (n-C18:0) diffusion extracellular to periplasm
   octadecanoate (n-C18:0) [extracellular space] <=> octadecanoate (n-C18:0) [periplasm]

817. Octadecanoate transport via proton symport, periplasmatic
   H+ [periplasm] + octadecanoate (n-C18:0) [periplasm] => H+ [cytosol] + octadecanoate (n-C18:0) [cytosol]

818. O-Desmethylepigalantamine Glucuronide diffusion extracellular to periplasm
   O-Desmethylepigalantamine Glucuronide [extracellular space] <=> O-Desmethylepigalantamine Glucuronide [periplasm]

819. Glucuronate transport in via proton symport O-Desmethylepigalantamine Glucuronide, periplasmatic
   H+ [periplasm] + O-Desmethylepigalantamine Glucuronide [periplasm] => H+ [cytosol] + O-Desmethylepigalantamine Glucuronide [cytosol]

820. beta-glucuronidase reaction product export O-Desmethylepigalantamine, periplasmatic
   O-Desmethylepigalantamine [cytosol] => O-Desmethylepigalantamine [periplasm]

821. O-Desmethylepigalantamine diffusion extracellular to periplasm
   O-Desmethylepigalantamine [extracellular space] <=> O-Desmethylepigalantamine [periplasm]

822. O-Desmethylgalantamine Glucuronide diffusion extracellular to periplasm
   O-Desmethylgalantamine Glucuronide [extracellular space] <=> O-Desmethylgalantamine Glucuronide [periplasm]

823. Glucuronate transport in via proton symport O-Desmethylgalantamine Glucuronide, periplasmatic
   H+ [periplasm] + O-Desmethylgalantamine Glucuronide [periplasm] => H+ [cytosol] + O-Desmethylgalantamine Glucuronide [cytosol]

824. beta-glucuronidase reaction product export O-Desmethylgalantamine, periplasmatic
   O-Desmethylgalantamine [cytosol] => O-Desmethylgalantamine [periplasm]

825. O-Desmethylgalantamine diffusion extracellular to periplasm
   O-Desmethylgalantamine [extracellular space] <=> O-Desmethylgalantamine [periplasm]

826. Etravarine Monohydroxylated Glucuronide (M7) diffusion extracellular to periplasm
   Etravarine Monohydroxylated Glucuronide (M7) [extracellular space] <=> Etravarine Monohydroxylated Glucuronide (M7) [periplasm]

827. Glucuronate transport in via proton symport Etravarine Monohydroxylated Glucuronide (M7), periplasmatic
   H+ [periplasm] + Etravarine Monohydroxylated Glucuronide (M7) [periplasm] => H+ [cytosol] + Etravarine Monohydroxylated Glucuronide (M7) [cytosol]

828. beta-glucuronidase reaction product export Etravarine Monohydroxylated (M1  M2  M3), periplasmatic
   Etravarine Monohydroxylated (M1, M2, M3) [cytosol] => Etravarine Monohydroxylated (M1, M2, M3) [periplasm]

829. Etravarine Monohydroxylated (M1, M2, M3) diffusion extracellular to periplasm
   Etravarine Monohydroxylated (M1, M2, M3) [extracellular space] <=> Etravarine Monohydroxylated (M1, M2, M3) [periplasm]

830. Phenobarbital O-Glucuronide diffusion extracellular to periplasm
   Phenobarbital O-Glucuronide [extracellular space] <=> Phenobarbital O-Glucuronide [periplasm]

831. Glucuronate transport in via proton symport Phenobarbital O-Glucuronide, periplasmatic
   H+ [periplasm] + Phenobarbital O-Glucuronide [periplasm] => H+ [cytosol] + Phenobarbital O-Glucuronide [cytosol]

832. beta-glucuronidase reaction product export P-Hydroxyphenobarbital, periplasmatic
   P-Hydroxyphenobarbital [cytosol] => P-Hydroxyphenobarbital [periplasm]

833. P-Hydroxyphenobarbital diffusion extracellular to periplasm
   P-Hydroxyphenobarbital [extracellular space] <=> P-Hydroxyphenobarbital [periplasm]

834. phenylacetate diffusion extracellular to periplasm
   phenylacetate [extracellular space] <=> phenylacetate [periplasm]

835. phenylacetate transport in via proton symporter, periplasmatic
   H+ [periplasm] + phenylacetate [periplasm] <=> H+ [cytosol] + phenylacetate [cytosol]

836. Lead diffusion extracellular to periplasm
   Lead [extracellular space] <=> Lead [periplasm]

837. Lead (Pb+2) ABC transporter, periplasmatic
   ATP [cytosol] + H2O [cytosol] + Lead [cytosol] => ADP [cytosol] + H+ [cytosol] + Lead [periplasm] + phosphate [cytosol]

838. p-Cresol diffusion extracellular to periplasm
   p-Cresol [extracellular space] <=> p-Cresol [periplasm]

839. p-cresol transport via proton symport, periplasmatic
   H+ [periplasm] + p-Cresol [periplasm] <=> H+ [cytosol] + p-Cresol [cytosol]

840. Protoheme diffusion extracellular to periplasm
   Protoheme [extracellular space] <=> Protoheme [periplasm]

841. Heme transport via ABC system, periplasmatic
   ATP [cytosol] + H2O [cytosol] + Protoheme [periplasm] => ADP [cytosol] + H+ [cytosol] + Protoheme [cytosol] + phosphate [cytosol]

842. L-phenylalanine diffusion extracellular to periplasm
   L-phenylalanine [extracellular space] <=> L-phenylalanine [periplasm]

843. L-phenylalanine transport via proton symport, periplasmatic
   H+ [periplasm] + L-phenylalanine [periplasm] => H+ [cytosol] + L-phenylalanine [cytosol]

844. Transport of L-Phenylalanine  via Diffusion, periplasmatic
   L-phenylalanine [periplasm] <=> L-phenylalanine [cytosol]

845. 3-(3-Hydroxyphenyl)Propionate Glucuronide diffusion extracellular to periplasm
   3-(3-Hydroxyphenyl)Propionate Glucuronide [extracellular space] <=> 3-(3-Hydroxyphenyl)Propionate Glucuronide [periplasm]

846. Glucuronate transport in via proton symport 3-(3-Hydroxyphenyl)Propionate Glucuronide, periplasmatic
   H+ [periplasm] + 3-(3-Hydroxyphenyl)Propionate Glucuronide [periplasm] => H+ [cytosol] + 3-(3-Hydroxyphenyl)Propionate Glucuronide [cytosol]

847. beta-glucuronidase reaction product export 3-(3-hydroxyphenyl)propionate, periplasmatic
   p-hydroxyphenylpropionic acid [cytosol] => p-hydroxyphenylpropionic acid [periplasm]

848. p-hydroxyphenylpropionic acid diffusion extracellular to periplasm
   p-hydroxyphenylpropionic acid [extracellular space] <=> p-hydroxyphenylpropionic acid [periplasm]

849. Phenacetin Glucuronide diffusion extracellular to periplasm
   Phenacetin Glucuronide [extracellular space] <=> Phenacetin Glucuronide [periplasm]

850. Glucuronate transport in via proton symport Phenacetin Glucuronide, periplasmatic
   H+ [periplasm] + Phenacetin Glucuronide [periplasm] => H+ [cytosol] + Phenacetin Glucuronide [cytosol]

851. Pimelate diffusion extracellular to periplasm
   Pimelate [extracellular space] <=> Pimelate [periplasm]

852. pimelate transport via diffusion, reversible, periplasmatic
   Pimelate [periplasm] <=> Pimelate [cytosol]

853. phosphate transport via ABC system, periplasmatic
   ATP [cytosol] + H2O [cytosol] + phosphate [periplasm] => ADP [cytosol] + H+ [cytosol] + 2 phosphate [cytosol]

854. PIt6b irreversible, periplasmatic
   H+ [periplasm] + phosphate [periplasm] => H+ [cytosol] + phosphate [cytosol]

855. PIt7ir, periplasmatic
   3 Sodium [periplasm] + phosphate [periplasm] => 3 Sodium [cytosol] + phosphate [cytosol]

856. hydrogenphosphate diffusion extracellular to periplasm
   phosphate [extracellular space] <=> phosphate [periplasm]

857. (R)-Pantothenate diffusion extracellular to periplasm
   (R)-Pantothenate [extracellular space] <=> (R)-Pantothenate [periplasm]

858. Pantothenate sodium symporter, periplasmatic
   Sodium [periplasm] + (R)-Pantothenate [periplasm] => Sodium [cytosol] + (R)-Pantothenate [cytosol]

859. Propionate transport via proton symport reversible, periplasmatic
   H+ [cytosol] + Propionate [cytosol] <=> H+ [periplasm] + Propionate [periplasm]

860. propionate diffusion extracellular to periplasm
   Propionate [extracellular space] <=> Propionate [periplasm]

861. Diphosphate export via proton symport, periplasmatic
   H+ [cytosol] + Diphosphate [cytosol] => H+ [periplasm] + Diphosphate [periplasm]

862. Diphosphate diffusion extracellular to periplasm
   Diphosphate [extracellular space] <=> Diphosphate [periplasm]

863. Phenylpropanoate diffusion extracellular to periplasm
   Phenylpropanoate [extracellular space] <=> Phenylpropanoate [periplasm]

864. 3-phenylpropionate transport via proton symport, reversible, periplasmatic
   H+ [periplasm] + Phenylpropanoate [periplasm] <=> H+ [cytosol] + Phenylpropanoate [cytosol]

865. Probenecid Acyl Beta-D-Glucuronide diffusion extracellular to periplasm
   Probenecid Acyl Beta-D-Glucuronide [extracellular space] <=> Probenecid Acyl Beta-D-Glucuronide [periplasm]

866. Glucuronate transport in via proton symport Probenecid Acyl Beta-D-Glucuronide, periplasmatic
   H+ [periplasm] + Probenecid Acyl Beta-D-Glucuronide [periplasm] => H+ [cytosol] + Probenecid Acyl Beta-D-Glucuronide [cytosol]

867. beta-glucuronidase reaction product export Probenecid, periplasmatic
   Probenecid [cytosol] => Probenecid [periplasm]

868. Probenecid diffusion extracellular to periplasm
   Probenecid [extracellular space] <=> Probenecid [periplasm]

869. Prontosil Glucuronide diffusion extracellular to periplasm
   Prontosil Glucuronide [extracellular space] <=> Prontosil Glucuronide [periplasm]

870. Glucuronate transport in via proton symport Prontosil Glucuronide, periplasmatic
   H+ [periplasm] + Prontosil Glucuronide [periplasm] => H+ [cytosol] + Prontosil Glucuronide [cytosol]

871. beta-glucuronidase reaction product export Prontosil, periplasmatic
   Prontosil [cytosol] => Prontosil [periplasm]

872. Prontosil diffusion extracellular to periplasm
   Prontosil [extracellular space] <=> Prontosil [periplasm]

873. Propranolol Glucuronide diffusion extracellular to periplasm
   Propranolol Glucuronide [extracellular space] <=> Propranolol Glucuronide [periplasm]

874. Glucuronate transport in via proton symport Propranolol Glucuronide, periplasmatic
   H+ [periplasm] + Propranolol Glucuronide [periplasm] => H+ [cytosol] + Propranolol Glucuronide [cytosol]

875. beta-glucuronidase reaction product export Propranolol, periplasmatic
   Propranolol [cytosol] => Propranolol [periplasm]

876. Propranolol diffusion extracellular to periplasm
   Propranolol [extracellular space] <=> Propranolol [periplasm]

877. L-proline diffusion extracellular to periplasm
   L-proline [extracellular space] <=> L-proline [periplasm]

878. Transport of Proline via Pat4, periplasmatic
   L-proline [periplasm] <=> L-proline [cytosol]

879. L-proline transport via ABC system, periplasmatic
   ATP [cytosol] + H2O [cytosol] + L-proline [periplasm] => ADP [cytosol] + H+ [cytosol] + phosphate [cytosol] + L-proline [cytosol]

880. L proline transport in via proton symport, periplasmatic
   H+ [periplasm] + L-proline [periplasm] => H+ [cytosol] + L-proline [cytosol]

881. Na+/Proline-L Symporter, periplasmatic
   Sodium [periplasm] + L-proline [periplasm] => Sodium [cytosol] + L-proline [cytosol]

882. Paroxetine Mii Glucuronide diffusion extracellular to periplasm
   Paroxetine Mii Glucuronide [extracellular space] <=> Paroxetine Mii Glucuronide [periplasm]

883. Glucuronate transport in via proton symport Paroxetine Mii Glucuronide, periplasmatic
   H+ [periplasm] + Paroxetine Mii Glucuronide [periplasm] => H+ [cytosol] + Paroxetine Mii Glucuronide [cytosol]

884. beta-glucuronidase reaction product export Paroxetine Mii, periplasmatic
   Paroxetine Mii [cytosol] => Paroxetine Mii [periplasm]

885. Paroxetine Mii diffusion extracellular to periplasm
   Paroxetine Mii [extracellular space] <=> Paroxetine Mii [periplasm]

886. Paroxetine Mi Glucuronide diffusion extracellular to periplasm
   Paroxetine Mi Glucuronide [extracellular space] <=> Paroxetine Mi Glucuronide [periplasm]

887. Glucuronate transport in via proton symport Paroxetine Mi Glucuronide, periplasmatic
   H+ [periplasm] + Paroxetine Mi Glucuronide [periplasm] => H+ [cytosol] + Paroxetine Mi Glucuronide [cytosol]

888. beta-glucuronidase reaction product export Paroxetine Mi, periplasmatic
   Paroxetine Mi [cytosol] => Paroxetine Mi [periplasm]

889. Paroxetine Mi diffusion extracellular to periplasm
   Paroxetine Mi [extracellular space] <=> Paroxetine Mi [periplasm]

890. pitavastatin-glucuronide diffusion extracellular to periplasm
   pitavastatin-glucuronide [extracellular space] <=> pitavastatin-glucuronide [periplasm]

891. Glucuronate transport in via proton symport pitavastatin-glucuronide, periplasmatic
   H+ [periplasm] + pitavastatin-glucuronide [periplasm] => H+ [cytosol] + pitavastatin-glucuronide [cytosol]

892. beta-glucuronidase reaction product export pitavastatin, periplasmatic
   pitavastatin [cytosol] => pitavastatin [periplasm]

893. pitavastatin diffusion extracellular to periplasm
   pitavastatin [extracellular space] <=> pitavastatin [periplasm]

894. pravastatin glucuronide diffusion extracellular to periplasm
   pravastatin glucuronide [extracellular space] <=> pravastatin glucuronide [periplasm]

895. Glucuronate transport in via proton symport pravastatin glucuronide, periplasmatic
   H+ [periplasm] + pravastatin glucuronide [periplasm] => H+ [cytosol] + pravastatin glucuronide [cytosol]

896. beta-glucuronidase reaction product export pravastatin, periplasmatic
   pravastatin [cytosol] => pravastatin [periplasm]

897. pravastatin diffusion extracellular to periplasm
   pravastatin [extracellular space] <=> pravastatin [periplasm]

898. Pyridoxamine diffusion extracellular to periplasm
   Pyridoxamine [extracellular space] <=> Pyridoxamine [periplasm]

899. Pyridoxamine transport via ECF transporter, periplasmatic
   ATP [cytosol] + H2O [cytosol] + Pyridoxamine [periplasm] => ADP [cytosol] + H+ [cytosol] + phosphate [cytosol] + Pyridoxamine [cytosol]

900. Pyridoxine diffusion extracellular to periplasm
   Pyridoxine [extracellular space] <=> Pyridoxine [periplasm]

901. Pyridoxine transport via ECF transporter, periplasmatic
   ATP [cytosol] + H2O [cytosol] + Pyridoxine [periplasm] => ADP [cytosol] + H+ [cytosol] + phosphate [cytosol] + Pyridoxine [cytosol]

902. Pyridoxal diffusion extracellular to periplasm
   Pyridoxal [extracellular space] <=> Pyridoxal [periplasm]

903. Pyridoxal transport via ECF transporter, periplasmatic
   ATP [cytosol] + H2O [cytosol] + Pyridoxal [periplasm] => ADP [cytosol] + H+ [cytosol] + phosphate [cytosol] + Pyridoxal [cytosol]

904. Lactam N-Glucuronide Of R406 diffusion extracellular to periplasm
   Lactam N-Glucuronide Of R406 [extracellular space] <=> Lactam N-Glucuronide Of R406 [periplasm]

905. Glucuronate transport in via proton symport Lactam N-Glucuronide Of R406, periplasmatic
   H+ [periplasm] + Lactam N-Glucuronide Of R406 [periplasm] => H+ [cytosol] + Lactam N-Glucuronide Of R406 [cytosol]

906. beta-glucuronidase reaction product export R406, periplasmatic
   R406 [cytosol] => R406 [periplasm]

907. R406 diffusion extracellular to periplasm
   R406 [extracellular space] <=> R406 [periplasm]

908. Glucuronide R529 diffusion extracellular to periplasm
   Glucuronide R529 [extracellular space] <=> Glucuronide R529 [periplasm]

909. Glucuronate transport in via proton symport Glucuronide R529, periplasmatic
   H+ [periplasm] + Glucuronide R529 [periplasm] => H+ [cytosol] + Glucuronide R529 [cytosol]

910. beta-glucuronidase reaction product export R529, periplasmatic
   R529 [cytosol] => R529 [periplasm]

911. R529 diffusion extracellular to periplasm
   R529 [extracellular space] <=> R529 [periplasm]

912. R788 (Fostamatinib) diffusion extracellular to periplasm
   R788 (Fostamatinib) [extracellular space] <=> R788 (Fostamatinib) [periplasm]

913. regorafenib-N-?î?Ö-glucuronide diffusion extracellular to periplasm
   regorafenib-N-ß-glucuronide [extracellular space] <=> regorafenib-N-ß-glucuronide [periplasm]

914. Glucuronate transport in via proton symport regorafenib-glucuronide, periplasmatic
   H+ [periplasm] + regorafenib-N-ß-glucuronide [periplasm] => H+ [cytosol] + regorafenib-N-ß-glucuronide [cytosol]

915. beta-glucuronidase reaction product export regorafenib, periplasmatic
   Regorafenib [cytosol] => Regorafenib [periplasm]

916. Regorafenib diffusion extracellular to periplasm
   Regorafenib [extracellular space] <=> Regorafenib [periplasm]

917. Repaglinide Acyl-Beta-D-Glucuronide diffusion extracellular to periplasm
   Repaglinide Acyl-Beta-D-Glucuronide [extracellular space] <=> Repaglinide Acyl-Beta-D-Glucuronide [periplasm]

918. Glucuronate transport in via proton symport Repaglinide Acyl-Beta-D-Glucuronide, periplasmatic
   H+ [periplasm] + Repaglinide Acyl-Beta-D-Glucuronide [periplasm] => H+ [cytosol] + Repaglinide Acyl-Beta-D-Glucuronide [cytosol]

919. beta-glucuronidase reaction product export Repaglinide, periplasmatic
   Repaglinide [cytosol] => Repaglinide [periplasm]

920. Repaglinide diffusion extracellular to periplasm
   Repaglinide [extracellular space] <=> Repaglinide [periplasm]

921. Riboflavin diffusion extracellular to periplasm
   Riboflavin [extracellular space] <=> Riboflavin [periplasm]

922. riboflavin transport in via proton symport reversible, periplasmatic
   H+ [periplasm] + Riboflavin [periplasm] <=> H+ [cytosol] + Riboflavin [cytosol]

923. D-ribose diffusion extracellular to periplasm
   D-ribose [extracellular space] <=> D-ribose [periplasm]

924. D-ribose transport via ABC system, periplasmatic, EC 3.6.3.17
   ATP [cytosol] + H2O [cytosol] + D-ribose [periplasm] => ADP [cytosol] + H+ [cytosol] + phosphate [cytosol] + D-ribose [cytosol]

925. D-ribose transport out via ABC system, periplasmatic
   ATP [cytosol] + H2O [cytosol] + D-ribose [cytosol] => ADP [cytosol] + H+ [cytosol] + phosphate [cytosol] + D-ribose [periplasm]

926. L-Rhamnose diffusion extracellular to periplasm
   L-Rhamnose [extracellular space] <=> L-Rhamnose [periplasm]

927. L-rhamnose transport via proton symport, periplasmatic
   H+ [periplasm] + L-Rhamnose [periplasm] <=> H+ [cytosol] + L-Rhamnose [cytosol]

Subsystem: Transport, periplasmatic